Reduced_model_CF_ZeLa_P4_Bio145 (LewisLabUCSD/iCHO3K): FATTY ACID METABOLISM (part 3 of 7)
Organism: an organism or community that the file does not name
1244 reactions and 122 genes.

365. Fatty Acid Beta Oxidation (C18->C18Oh), Mitochondrial (FAOXC18C18OHm)
   h2o + FAD + stearoyl-coa (n-c18:0coa) => FADH2 + 3-hydroxyoctadecanoyl-coa(4-)  (mitochondrion)
   Genes: (Acadl or Acadvl) and Hadha

366. 3-hydroxyacyl-CoA dehydratase (n-C18:0) (HMR_3116)
   h2o + trans-octadec-2-enoyl-coa <=> 3-hydroxyoctadecanoyl-coa(4-)  (mitochondrion)
   Genes: Hadha

367. 3-hydroxyacyl-CoA dehydrogenase (n-C18:0) (HMR_3117)
   NAD+ + 3-hydroxyoctadecanoyl-coa(4-) => H+ + NADH + 3-oxooctadecanoyl-coa(4-)  (mitochondrion)
   Genes: Hadha or Hadh

368. acetyl-CoA C-acyltransferase (n-C18:0) (HMR_3118)
   CoA + 3-oxooctadecanoyl-coa(4-) => acetyl-coa + palmitoyl-coa (n-c16:0coa)  (mitochondrion)
   Genes: Acaa2 or Hadhb

369. Transport of (S)-3-Hydroxyoctadecanoyl Coenzyme A from Mitochondria into the Cytosol (HOCDACBP)
   3-hydroxyoctadecanoyl-coa(4-) [mitochondrion] <=> 3-hydroxyoctadecanoyl-coa(4-) [cytosol]
   Genes: Dbi

370. Very-Long-Chain (3R)-3-Hydroxyacyl Coenzyme A Dehydratase (HMR_2193)
   3-hydroxyoctadecanoyl-coa(4-) => h2o + trans-octadec-2-enoyl-coa  (cytosol)
   Genes: Hacd3 or Higd2a or Hacd1 or Hacd4 or Hacd2

371. acyl-CoA thioesterase (C18:12) (ACOATE1812)
   h2o + trans-octadec-2-enoyl-coa => H+ + CoA + elaidic acid  (cytosol)
   Genes: Acot7 or Acot11 or Acot13 or Acot12 or Them4

372. fatty-acid--CoA ligase (FACOAL1813)
   atp c10h12n5o13p3 + CoA + elaidic acid => amp c10h12n5o7p + diphosphate + trans-octadec-2-enoyl-coa  (cytosol)
   Genes: Acsl1 or Acsl3 or Acsbg1 or Acsl4 or Acsl6 or LOC100772169 or Acsbg2 or Acsl5 or LOC100773414 or Slc27a3

373. carnitine O-palmitoyltransferase (ELAIDCPT1)
   l-carnitine + trans-octadec-2-enoyl-coa <=> CoA + elaidic carnitine  (cytosol)
   Genes: Cpt1c or Cpt1b or Cpt1a

374. transport into the mitochondria (carnitine) (ELAIDCRNt)
   elaidic carnitine [cytosol] => elaidic carnitine [mitochondrion]
   Genes: Slc25a20

375. carnitine fatty-acyl transferase (elaidic carnitine) (ELAIDCPT2)
   CoA + elaidic carnitine => l-carnitine + trans-octadec-2-enoyl-coa  (mitochondrion)
   Genes: Cpt2

376. Beta oxidation fatty acid (FAOXC181_9Em)
   h2o + CoA + NAD+ + FAD + trans-octadec-2-enoyl-coa => acetyl-coa + H+ + NADH + FADH2 + 7e-hexadecenoyl coenzyme a  (mitochondrion)
   Genes: (Acadl or Acadvl) and Hadha and Hadhb

377. Beta oxidation fatty acid (FAOXC161_7Em)
   h2o + CoA + NAD+ + FAD + 7e-hexadecenoyl coenzyme a => acetyl-coa + H+ + NADH + FADH2 + (5E)-tetradecenoyl-CoA  (mitochondrion)
   Genes: (Acadvl or Acadl) and Hadha and Hadhb

378. Beta oxidation fatty acid (FAOXC141_5Em)
   h2o + CoA + NAD+ + FAD + (5E)-tetradecenoyl-CoA => acetyl-coa + H+ + NADH + FADH2 + (3e)c12:1 fatty acyl-coa, derived from c18:1  (mitochondrion)
   Genes: Acadl and Hadha and Hadhb

379. Beta oxidation fatty acid (FAOXC121_3Em)
   h2o + CoA + NAD+ + (3e)c12:1 fatty acyl-coa, derived from c18:1 => acetyl-coa + H+ + NADH + decanoyl-coa (n-c10:0coa)  (mitochondrion)
   Genes: (Eci1 or LOC100773350 or Eci2) and Hadha and Hadhb

380. Carnitine O-Palmitoyltransferase (HMR_2666)
   l-carnitine + 9e-octadecenoic acid <=> CoA + elaidic carnitine  (cytosol)
   Genes: Cpt1a or Cpt1c or Cpt1b

381. Long-Chain-Fatty-Acid Coenzyme A Ligase (HMR_0267)
   atp c10h12n5o13p3 + CoA + elaidic acid <=> amp c10h12n5o7p + diphosphate + 9e-octadecenoic acid  (cytosol)
   Genes: Acsl4 or Acsbg1 or Acsl3 or Acsbg2 or Slc27a2 or Acsl1 or Acsl6 or Acsl5

382. Palmitoyl Coenzyme A Hydrolase (HMR_0268)
   h2o + 9e-octadecenoic acid => H+ + CoA + elaidic acid  (cytosol)
   Genes: LOC100753222 or LOC100753824 or Acot7 or Baat or LOC100756541 or Them5 or Them4 or LOC100772859 or LOC100773433 or LOC118238884

383. RE0581 (RE0581C), EC 1.1.1.211, 1.1.1.330
   H+ + NADPH + 3-oxooctadecanoyl-coa(4-) <=> NADP+ + 3-hydroxyoctadecanoyl-coa(4-)  (cytosol)

384. acyl-CoA dehydrogenase (n-C18:0) (HMR_3115)
   FAD + stearoyl-coa (n-c18:0coa) => FADH2 + trans-octadec-2-enoyl-coa  (mitochondrion)
   Genes: Acadm or Acadl or Acadvl or Acad9

385. mitochondrial acyl-CoA thioesterase (C18:0) (RE0344M), EC 3.1.2.2
   h2o + stearoyl-coa (n-c18:0coa) => CoA + H+ + octadecanoate (n-c18:0)  (mitochondrion)
   Genes: Acot7 or Acot12 or Acot9 or Acot13

386. Stearoyl Coenzyme A 9-Desaturase (HMR_2296)
   H+ + o2 + NADPH + stearoyl-coa (n-c18:0coa) => 2 h2o + NADP+ + (7Z)-octadecenoyl-CoA  (cytosol)
   Genes: LOC100750890 or Scd5

387. Palmitoyl Coenzyme A Hydrolase (HMR_0272)
   h2o + (7Z)-octadecenoyl-CoA => H+ + CoA + 7z-octadecenoic acid  (cytosol)
   Genes: LOC100753222 or LOC100753824 or Acot7 or Baat or LOC100756541 or Them5 or Them4 or LOC100772859 or LOC100773433 or LOC118238884

388. Long-Chain-Fatty-Acid Coenzyme A Ligase (HMR_0271)
   atp c10h12n5o13p3 + CoA + 7z-octadecenoic acid <=> amp c10h12n5o7p + diphosphate + 13z-octadecenoyl coenzyme a  (cytosol)
   Genes: Acsl4 or Acsbg1 or Acsl3 or Acsbg2 or Slc27a2 or Acsl1 or Acsl6 or Acsl5

389. Long-Chain-Fatty-Acid Coenzyme A Ligase (HMR_0255)
   atp c10h12n5o13p3 + CoA + 13z-octadecenoic acid <=> amp c10h12n5o7p + diphosphate + 13z-octadecenoyl coenzyme a  (cytosol)
   Genes: Acsl4 or Acsbg1 or Acsl3 or Acsbg2 or Slc27a2 or Acsl1 or Acsl6 or Acsl5

390. Palmitoyl Coenzyme A Hydrolase (HMR_0256)
   h2o + 13z-octadecenoyl coenzyme a => H+ + CoA + 13z-octadecenoic acid  (cytosol)
   Genes: LOC100753222 or LOC100753824 or Acot7 or Baat or LOC100756541 or Them5 or Them4 or LOC100772859 or LOC100773433 or LOC118238884

391. Carnitine O-Palmitoyltransferase (HMR_2657)
   l-carnitine + 13z-octadecenoyl coenzyme a <=> CoA + octadecenoyl carnitine  (cytosol)
   Genes: Cpt1a or Cpt1c or Cpt1b

392. transport of Octadecenoyl-CoA into mitochondrial matrix (C181CPT1)
   l-carnitine + octadecenoyl-coa (n-c18:1coa) <=> CoA + octadecenoyl carnitine  (cytosol)
   Genes: Cpt1c or Cpt1b or Cpt1a

393. C181 transport into the mitochondria (C181CRNt)
   octadecenoyl carnitine [cytosol] => octadecenoyl carnitine [mitochondrion]
   Genes: Slc25a20

394. transport of Octadecenoyl-CoA into mitochondrial matrix (C181CPT2)
   CoA + octadecenoyl carnitine => l-carnitine + octadecenoyl-coa (n-c18:1coa)  (mitochondrion)
   Genes: Cpt2

395. Beta oxidation fatty acid (FAOXC181_9Zm)
   h2o + CoA + NAD+ + FAD + octadecenoyl-coa (n-c18:1coa) => acetyl-coa + H+ + NADH + FADH2 + 7z-hexadecenoyl coenzyme a  (mitochondrion)
   Genes: (Acadl or Acadvl) and Hadha and Hadhb

396. Beta oxidation fatty acid (FAOXC161_7Zm)
   h2o + CoA + NAD+ + FAD + 7z-hexadecenoyl coenzyme a => acetyl-coa + H+ + NADH + FADH2 + (5Z)-tetradecenoyl-CoA(4-)  (mitochondrion)
   Genes: (Acadvl or Acadl) and Hadha and Hadhb

397. acyl-CoA dehydrogenase (n-5,C14:1) (HMR_3234)
   FAD + (5Z)-tetradecenoyl-CoA(4-) => FADH2 + trans,cis-myristo-2,5-dienoyl coenzyme a  (mitochondrion)
   Genes: Acadm or Acadl or Acadvl or Acad9

398. 3-hydroxyacyl-CoA dehydratase (n-5,C14:1) (HMR_3235)
   h2o + trans,cis-myristo-2,5-dienoyl coenzyme a <=> (3S,5Z)-3-hydroxytetradec-5-enoyl-CoA(4-)  (mitochondrion)
   Genes: Hadha

399. 3-hydroxyacyl-CoA dehydrogenase (n-5,C14:1) (HMR_3236)
   NAD+ + (3S,5Z)-3-hydroxytetradec-5-enoyl-CoA(4-) => H+ + NADH + 3-oxomyrist-5-enoyl coenzyme a  (mitochondrion)
   Genes: Hadha

400. acetyl-CoA C-acyltransferase (n-5,C14:1) (HMR_3237)
   CoA + 3-oxomyrist-5-enoyl coenzyme a => acetyl-coa + 3Z-dodecenoyl-CoA  (mitochondrion)
   Genes: Acaa2 or Hadhb

401. acyl-CoA dehydrogenase (n-7,C16:1) (HMR_3230)
   FAD + 7z-hexadecenoyl coenzyme a => FADH2 + trans,cis-hexadeca-2,7-dienoyl coenzyme a  (mitochondrion)
   Genes: Acadl or Acadvl or Acad9

402. 3-hydroxyacyl-CoA dehydratase (n-7,C16:1) (HMR_3231)
   h2o + trans,cis-hexadeca-2,7-dienoyl coenzyme a <=> (s)-3-hydroxy-7-hexadecenoyl coenzyme a  (mitochondrion)
   Genes: Hadha

403. 3-hydroxyacyl-CoA dehydrogenase (n-7,C16:1) (HMR_3232)
   NAD+ + (s)-3-hydroxy-7-hexadecenoyl coenzyme a => H+ + NADH + (7Z)-3-oxohexadecenoyl-CoA(4-)  (mitochondrion)
   Genes: Hadha

404. acetyl-CoA C-acyltransferase (n-7,C16:1) (HMR_3233)
   CoA + (7Z)-3-oxohexadecenoyl-CoA(4-) => acetyl-coa + (5Z)-tetradecenoyl-CoA(4-)  (mitochondrion)
   Genes: Acaa2 or Hadhb

405. Long-Chain-Acyl Coenzyme A Dehydrogenase (r1472)
   FAD + octadecenoyl-coa (n-c18:1coa) => FADH2 + (2E,9Z)-octadecadienoyl-CoA(4-)  (mitochondrion)
   Genes: Acadl or Acad9

406. Enoyl Coenzyme A Hydratase (HMR_3245)
   h2o + (2E,9Z)-octadecadienoyl-CoA(4-) => (s)-3-hydroxy-11-cis-octadecenoyl coenzyme a  (mitochondrion)
   Genes: Hadha or Echs1

407. 3-Hydroxyacyl Coenzyme A Dehydrogenase (HMR_3246)
   NAD+ + (s)-3-hydroxy-11-cis-octadecenoyl coenzyme a => H+ + NADH + (11Z)-3-oxooctadecenoyl-CoA  (mitochondrion)
   Genes: Hsd17b10 or Hadha or Hadh

408. Acetyl Coenzyme A C-Acyltransferase (HMR_3247)
   CoA + (11Z)-3-oxooctadecenoyl-CoA => acetyl-coa + hexadec-2-enoyl-CoA  (mitochondrion)
   Genes: Hadha or Hadhb or Acaa2

409. acyl-CoA dehydrogenase (n-9,C16:1) (ACOAD161n9m)
   FAD + hexadec-2-enoyl-CoA <=> FADH2 + trans,cis-hexadeca-2,9-dienoyl coenzyme a  (mitochondrion)
   Genes: Acadm or Acadl or Acadvl or Acad9

410. 3-hydroxyacyl-CoA dehydratase (n-9,C16:1) (3HAD161n9m)
   h2o + trans,cis-hexadeca-2,9-dienoyl coenzyme a <=> (S)-3-hydroxy-(9Z)-hexadecenoyl-CoA  (mitochondrion)
   Genes: Echs1 or Hadha or Ehhadh

411. 3-hydroxyacyl-CoA dehydrogenase (n-9,C16:1) (3HDH161n9m)
   NAD+ + (S)-3-hydroxy-(9Z)-hexadecenoyl-CoA <=> H+ + NADH + 3-ketopalmitoleoyl-CoA  (mitochondrion)
   Genes: Hadha or Ehhadh or Hadh or Hsd17b10 or Hadhb

412. mitochondrial acyl-CoA thioesterase (C16:1) (ACOATE161m)
   h2o + hexadec-2-enoyl-CoA => CoA + H+ + hexadecenoate (n-c16:1)  (mitochondrion)
   Genes: Acot7 or Acot9 or Acot13 or Them4 or Them5 or Acot11

413. Long-Chain-Fatty-Acid- Coenzyme A Ligase (RE2912M)
   CoA + atp c10h12n5o13p3 + hexadecenoate (n-c16:1) => amp c10h12n5o7p + diphosphate + hexadec-2-enoyl-CoA  (mitochondrion)
   Genes: Acsl3

414. Beta oxidation fatty acid (FAOXC1611402m)
   h2o + CoA + NAD+ + hexadec-2-enoyl-CoA => acetyl-coa + H+ + NADH + tetradecanoyl-coa (n-c14:0coa)  (mitochondrion)
   Genes: Hadha and Hadhb

415. 3-hydroxyacyl-CoA dehydratase (n-c18:1(n-7)) (r1474)
   h2o + (2E,9Z)-octadecadienoyl-CoA(4-) <=> (S)-3-hyroxy-(9Z)-octadecenoyl-CoA  (mitochondrion)
   Genes: Hadha or Echs1 or Ehhadh

416. 3-hydroxyacyl-CoA dehydrogenase (n-c18:1(n-7)) (r1477)
   NAD+ + (S)-3-hyroxy-(9Z)-octadecenoyl-CoA => H+ + NADH + 3-oxo-(9Z)-octadecenoyl-CoA  (mitochondrion)
   Genes: Hadha or Ehhadh or Hadh or Hsd17b10 or Hadhb

417. acetyl-CoA C-acyltransferase (n-9,C18:1) (HMR_3229)
   CoA + 3-oxo-(9Z)-octadecenoyl-CoA => acetyl-coa + 7z-hexadecenoyl coenzyme a  (mitochondrion)
   Genes: Acaa2 or Hadhb

418. acetyl-CoA C-acyltransferase (n-c18:1(n-7)) (r1481)
   CoA + 3-oxo-(9Z)-octadecenoyl-CoA => acetyl-coa + hexadec-2-enoyl-CoA  (mitochondrion)
   Genes: Acaa2 or Hadhb or Scp2

419. Very-Long-Chain 3-Oxoacyl Coenzyme A Synthase (HMR_2347)
   H+ + malonyl coa c24h33n7o19p3s + (7Z)-octadecenoyl-CoA => co2 + CoA + (9Z)-3-oxoicosenoyl-CoA(4-)  (cytosol)
   Genes: Elovl5 or Elovl1 or Elovl4 or Elovl3 or Elovl7 or LOC100763438 or Elovl2

420. Very-Long-Chain 3-Oxoacyl Coenzyme A Reductase (HMR_2348)
   H+ + NADPH + (9Z)-3-oxoicosenoyl-CoA(4-) => NADP+ + 3(s)-hydroxy-9-cis-eicosenoyl coenzyme a  (cytosol)
   Genes: Hsd17b12

421. Very-Long-Chain (3R)-3-Hydroxyacyl Coenzyme A Dehydratase (HMR_2349)
   3(s)-hydroxy-9-cis-eicosenoyl coenzyme a => h2o + trans,cis-2,9-eicosadienoyl coenzyme a  (cytosol)
   Genes: Hacd3 or Higd2a or Hacd1 or Hacd4 or Hacd2

422. Very-Long-Chain Enoyl Coenzyme A Reductase (HMR_2350)
   H+ + NADPH + trans,cis-2,9-eicosadienoyl coenzyme a => NADP+ + 9z-eicosenoyl coenzyme a  (cytosol)
   Genes: Tecr or Tecrl

423. Long-Chain-Fatty-Acid Coenzyme A Ligase (HMR_0297)
   atp c10h12n5o13p3 + CoA + 9z-eicosenoic acid <=> amp c10h12n5o7p + diphosphate + 9z-eicosenoyl coenzyme a  (cytosol)
   Genes: Acsl4 or Acsbg1 or Acsl3 or Acsbg2 or Slc27a2 or Acsl1 or Acsl6 or Acsl5

424. Palmitoyl Coenzyme A Hydrolase (HMR_0298)
   h2o + 9z-eicosenoyl coenzyme a => H+ + CoA + 9z-eicosenoic acid  (cytosol)
   Genes: LOC100753222 or LOC100753824 or Acot7 or Baat or LOC100756541 or Them5 or Them4 or LOC100772859 or LOC100773433 or LOC118238884

425. Very-Long-Chain 3-Oxoacyl Coenzyme A Synthase (HMR_2353)
   H+ + malonyl coa c24h33n7o19p3s + 9z-eicosenoyl coenzyme a => co2 + CoA + 3-oxo-11cis-docosenoyl coenzyme a  (cytosol)
   Genes: Elovl5 or Elovl1 or Elovl4 or Elovl3 or Elovl7 or LOC100763438 or Elovl2

426. Very-Long-Chain 3-Oxoacyl Coenzyme A Reductase (HMR_2354)
   H+ + NADPH + 3-oxo-11cis-docosenoyl coenzyme a => NADP+ + 3(s)-hydroxy-11cis-docosenoyl coenzyme a  (cytosol)
   Genes: Hsd17b12

427. Very-Long-Chain (3R)-3-Hydroxyacyl Coenzyme A Dehydratase (HMR_2355)
   3(s)-hydroxy-11cis-docosenoyl coenzyme a => h2o + trans,cis-2,11-docosadienoyl coenzyme a  (cytosol)
   Genes: Hacd3 or Higd2a or Hacd1 or Hacd4 or Hacd2

428. Very-Long-Chain Enoyl Coenzyme A Reductase (HMR_2356)
   H+ + NADPH + trans,cis-2,11-docosadienoyl coenzyme a => NADP+ + 11z-docosenoyl coenzyme a  (cytosol)
   Genes: Tecr or Tecrl

429. Long-Chain-Fatty-Acid Coenzyme A Ligase (HMR_0323)
   atp c10h12n5o13p3 + CoA + 11z-docosenoic acid <=> amp c10h12n5o7p + diphosphate + 11z-docosenoyl coenzyme a  (cytosol)
   Genes: Acsl4 or Acsbg1 or Acsl3 or Acsbg2 or Slc27a2 or Acsl1 or Acsl6 or Acsl5

430. Palmitoyl Coenzyme A Hydrolase (HMR_0324)
   h2o + 11z-docosenoyl coenzyme a => H+ + CoA + 11z-docosenoic acid  (cytosol)
   Genes: LOC100753222 or LOC100753824 or Acot7 or Baat or LOC100756541 or Them5 or Them4 or LOC100772859 or LOC100773433 or LOC118238884

431. Carnitine O-Palmitoyltransferase (HMR_2708)
   l-carnitine + 11z-docosenoyl coenzyme a <=> CoA + docosenoylcarnitine(11)  (cytosol)
   Genes: Cpt1a or Cpt1c or Cpt1b

432. Carnitine O-Palmitoyltransferase (HMR_2687)
   l-carnitine + 9z-eicosenoyl coenzyme a <=> CoA + eicosenoylcarnitine(11)  (cytosol)
   Genes: Cpt1a or Cpt1c or Cpt1b

433. Carnitine O-Palmitoyltransferase (HMR_2669)
   l-carnitine + (7Z)-octadecenoyl-CoA <=> CoA + octadecenoylcarnitine(11)  (cytosol)
   Genes: Cpt1a or Cpt1c or Cpt1b

434. acyl-CoA thioesterase (C18:0) (RE0344C)
   h2o + stearoyl-coa (n-c18:0coa) => H+ + CoA + octadecanoate (n-c18:0)  (cytosol)
   Genes: Acot7 or Acot11 or Acot13 or LOC100773433

435. C180 fatty acid activation (FACOAL180i)
   atp c10h12n5o13p3 + CoA + octadecanoate (n-c18:0) => amp c10h12n5o7p + diphosphate + stearoyl-coa (n-c18:0coa)  (cytosol)
   Genes: Acsl1 or Acsl3 or Acsbg1 or Acsl4 or Acsl6 or LOC100772169 or Acsbg2 or Acsl5 or LOC100773414 or Slc27a3

436. RE0565 (RE0565C), EC 2.3.1.199
   H+ + stearoyl-coa (n-c18:0coa) + malonyl coa c24h33n7o19p3s => co2 + CoA + 3-oxoicosanoyl-coa(4-)  (cytosol)
   Genes: Elovl4 or LOC100763438 or Elovl5 or Elovl2

437. RE0566 (RE0566C)
   H+ + NADPH + 3-oxoicosanoyl-coa(4-) <=> NADP+ + 3-hydroxyeicosanoyl-coa (4-)  (cytosol)

438. RE0567 (RE0567C)
   3-hydroxyeicosanoyl-coa (4-) <=> h2o + trans-2-icosenoyl-CoA(4-)  (cytosol)

439. RE0568 (RE0568C)
   H+ + NADPH + trans-2-icosenoyl-CoA(4-) <=> NADP+ + arachidyl coenzyme a  (cytosol)
   Genes: Rpl14

440. carnitine transferase (ARACHCPT1)
   arachidyl coenzyme a + l-carnitine <=> CoA + arachidyl carnitine  (cytosol)
   Genes: Cpt1c or Cpt1b or Cpt1a

441. transport into the mitochondria (carnitine) (ARACHCRNt)
   arachidyl carnitine [cytosol] => arachidyl carnitine [mitochondrion]
   Genes: Slc25a20

442. carnitine transferase (ARACHCPT2)
   CoA + arachidyl carnitine => l-carnitine + arachidyl coenzyme a  (mitochondrion)
   Genes: Cpt2

443. Beta oxidation of long chain fatty acid (FAOXC200180m)
   h2o + CoA + NAD+ + FAD + arachidyl coenzyme a => acetyl-coa + H+ + NADH + FADH2 + stearoyl-coa (n-c18:0coa)  (mitochondrion)
   Genes: Acadm or Acadl or (Acadvl and Hadha and Hadhb and Decr1 and Eci1) or LOC100773350 or Eci2

444. acyl-CoA dehydrogenase (n-C20:0) (HMR_3111)
   FAD + arachidyl coenzyme a => FADH2 + trans-2-icosenoyl-CoA(4-)  (mitochondrion)
   Genes: Acadm or Acadl or Acadvl or Acad9

445. 3-hydroxyacyl-CoA dehydratase (n-C20:0) (HMR_3112)
   h2o + trans-2-icosenoyl-CoA(4-) <=> 3-hydroxyeicosanoyl-coa (4-)  (mitochondrion)
   Genes: Hadha

446. 3-hydroxyacyl-CoA dehydrogenase (n-C20:0) (HMR_3113)
   NAD+ + 3-hydroxyeicosanoyl-coa (4-) => H+ + NADH + 3-oxoicosanoyl-coa(4-)  (mitochondrion)
   Genes: Hadha or Hadh

447. acetyl-CoA C-acyltransferase (n-C20:0) (HMR_3114)
   CoA + 3-oxoicosanoyl-coa(4-) => acetyl-coa + stearoyl-coa (n-c18:0coa)  (mitochondrion)
   Genes: Acaa2 or Hadhb

448. RE0577 (RE0577M)
   h2o + arachidyl coenzyme a <=> CoA + H+ + arachidate  (mitochondrion)
   Genes: LOC100772859 or Acot7

449. acyl-CoA thioesterase (C20:0) (RE0577C)
   h2o + arachidyl coenzyme a => H+ + CoA + arachidic acid  (cytosol)
   Genes: Acot7 or Acot13 or LOC100773433

450. fatty-acid--CoA ligase (FACOAL200)
   atp c10h12n5o13p3 + CoA + arachidic acid => amp c10h12n5o7p + diphosphate + arachidyl coenzyme a  (cytosol)
   Genes: Acsl1 or Acsl3 or Acsl4 or Acsl5 or Acsl6 or Acsbg2 or LOC100773414

451. Very-Long-Chain 3-Oxoacyl Coenzyme A Synthase (HMR_2190)
   H+ + palmitoyl-coa (n-c16:0coa) + malonyl coa c24h33n7o19p3s => co2 + CoA + 3-oxooctadecanoyl-coa(4-)  (cytosol)
   Genes: LOC100763438 or Elovl1 or Elovl7

452. Stearoyl Coenzyme A 9-Desaturase (HMR_2287)
   H+ + o2 + NADPH + palmitoyl-coa (n-c16:0coa) => 2 h2o + NADP+ + 7z-hexadecenoyl coenzyme a  (cytosol)
   Genes: LOC100750890 or Scd5

453. Long-Chain-Fatty-Acid Coenzyme A Ligase (HMR_0233)
   atp c10h12n5o13p3 + CoA + 7z-hexadecenoic acid <=> amp c10h12n5o7p + diphosphate + 7z-hexadecenoyl coenzyme a  (cytosol)
   Genes: Acsl4 or Acsbg1 or Acsl3 or Acsbg2 or Slc27a2 or Acsl1 or Acsl6 or Acsl5

454. Palmitoyl Coenzyme A Hydrolase (HMR_0234)
   h2o + 7z-hexadecenoyl coenzyme a => H+ + CoA + 7z-hexadecenoic acid  (cytosol)
   Genes: LOC100753222 or LOC100753824 or Acot7 or Baat or LOC100756541 or Them5 or Them4 or LOC100772859 or LOC100773433 or LOC118238884

455. Carnitine O-Palmitoyltransferase (HMR_2633)
   l-carnitine + 7z-hexadecenoyl coenzyme a <=> CoA + trans-hexadec-2-enoyl carnitine  (cytosol)
   Genes: Cpt1a or Cpt1c or Cpt1b

456. carnitine O-palmitoyltransferase (C161CPT12)
   l-carnitine + trans-hexadec-2-enoyl-coa <=> CoA + trans-hexadec-2-enoyl carnitine  (cytosol)
   Genes: Cpt1c or Cpt1b or Cpt1a

457. C161 transport into the mitochondria (C161CRN2t)
   trans-hexadec-2-enoyl carnitine [cytosol] => trans-hexadec-2-enoyl carnitine [mitochondrion]
   Genes: Slc25a20

458. C161 transport into the mitochondria (C161CPT22)
   CoA + trans-hexadec-2-enoyl carnitine => l-carnitine + trans-hexadec-2-enoyl-coa  (mitochondrion)
   Genes: Cpt2

459. acyl-CoA thioesterase (C14:0) (HMR_0197)
   h2o + tetradecanoyl-coa (n-c14:0coa) => H+ + CoA + tetradecanoate (n-c14:0)  (cytosol)
   Genes: Acot7 or Acot11 or Acot13 or LOC100773433

460. fatty-acid--CoA ligase (tetradecanoate) (FACOAL140i)
   atp c10h12n5o13p3 + CoA + tetradecanoate (n-c14:0) => amp c10h12n5o7p + diphosphate + tetradecanoyl-coa (n-c14:0coa)  (cytosol)
   Genes: Acsl3

461. Stearoyl Coenzyme A 9-Desaturase (HMR_2282)
   H+ + o2 + NADPH + tetradecanoyl-coa (n-c14:0coa) => 2 h2o + NADP+ + cis-7-tetradecenoyl-CoA  (cytosol)
   Genes: LOC100750890 or Scd5

462. Long-Chain-Fatty-Acid Coenzyme A Ligase (HMR_0204)
   atp c10h12n5o13p3 + CoA + 7z-tetradecenoic acid <=> amp c10h12n5o7p + diphosphate + cis-7-tetradecenoyl-CoA  (cytosol)
   Genes: Acsl4 or Acsbg1 or Acsl3 or Acsbg2 or Slc27a2 or Acsl1 or Acsl6 or Acsl5

463. Palmitoyl Coenzyme A Hydrolase (HMR_0206)
   h2o + cis-7-tetradecenoyl-CoA => H+ + CoA + 7z-tetradecenoic acid  (cytosol)
   Genes: LOC100763447 or LOC100753824 or Acot7 or Baat or LOC100756541 or Them5 or Them4 or LOC100772859 or LOC100773433 or LOC118238884

464. Carnitine O-Palmitoyltransferase (HMR_2614)
   l-carnitine + cis-7-tetradecenoyl-CoA <=> CoA + tetradecenoylcarnitine(7)  (cytosol)
   Genes: Cpt1a or Cpt1c or Cpt1b

465. Stearoyl Coenzyme A 9-Desaturase (HMR_2284)
   H+ + o2 + NADPH + tetradecanoyl-coa (n-c14:0coa) => 2 h2o + NADP+ + (5Z)-tetradecenoyl-CoA(4-)  (cytosol)
   Genes: LOC100750890 or Scd5

466. Long-Chain-Fatty-Acid Coenzyme A Ligase (HMR_0209)
   atp c10h12n5o13p3 + CoA + 5z-tetradecenoic acid <=> amp c10h12n5o7p + diphosphate + (5Z)-tetradecenoyl-CoA(4-)  (cytosol)
   Genes: Acsl4 or Acsbg1 or Acsl3 or Acsbg2 or Slc27a2 or Acsl1 or Acsl6 or Acsl5

467. Palmitoyl Coenzyme A Hydrolase (HMR_0210)
   h2o + (5Z)-tetradecenoyl-CoA(4-) => H+ + CoA + 5z-tetradecenoic acid  (cytosol)
   Genes: LOC100753222 or LOC100753824 or Acot7 or Baat or LOC100756541 or Them5 or Them4 or LOC100772859 or LOC100773433 or LOC118238884

468. Carnitine O-Palmitoyltransferase (HMR_2620)
   l-carnitine + (5Z)-tetradecenoyl-CoA(4-) <=> CoA + tetradecenoylcarnitine(9)  (cytosol)
   Genes: Cpt1a or Cpt1c or Cpt1b

469. acyl-CoA thioesterase (C12:0) (HMR_0189)
   h2o + dodecanoyl-coa (n-c12:0coa) => H+ + CoA + dodecanoate (n-c12:0)  (cytosol)
   Genes: Acot7 or Acot11 or Acot13 or LOC100773433

470. fatty-acid biosynthesis (n-C14:0ACP) (FAS140ACP)
   3 H+ + 2 NADPH + dodecanoyl-acp (n-c12:0acp) + malonyl coa c24h33n7o19p3s => h2o + co2 + 2 NADP+ + CoA + myristoyl-acp (n-c14:0acp)  (cytosol)
   Genes: Fasn

471. fatty-acyl-ACP hydrolase (FA140ACPH)
   h2o + myristoyl-acp (n-c14:0acp) => H+ + tetradecanoate (n-c14:0) + acyl carrier protein  (cytosol)
   Genes: Fasn or Olah

472. fatty-acid biosynthesis (n-C16:0ACP) (FAS160ACP)
   3 H+ + 2 NADPH + myristoyl-acp (n-c14:0acp) + malonyl coa c24h33n7o19p3s => h2o + co2 + 2 NADP+ + CoA + palmitoyl-acp (n-c16:0acp)  (cytosol)
   Genes: Fasn

473. fatty-acyl-ACP hydrolase (FA160ACPH)
   h2o + palmitoyl-acp (n-c16:0acp) => H+ + hexadecanoate (n-c16:0) + acyl carrier protein  (cytosol)
   Genes: Fasn or Olah

474. fatty-acid biosynthesis (n-C18:0ACP) (FAS180ACP)
   3 H+ + 2 NADPH + palmitoyl-acp (n-c16:0acp) + malonyl coa c24h33n7o19p3s => h2o + co2 + 2 NADP+ + CoA + octadecanoyl-acp (n-c18:0acp)  (cytosol)
   Genes: Fasn

475. Hexadecanoyl-[Acyl-Carrier Protein:Malonyl Coenzyme A C-Acyltransferase (Decarboxylating, Oxoacyl- And Enoyl-Reducing And Thioester-Hydrolysing) Fatty Acid Biosynthesis (r0773)
   NADP+ + palmitoyl-acp (n-c16:0acp) => H+ + NADPH + trans-hexadec-2-enoyl-[acyl-carrier protein]  (cytosol)
   Genes: Fasn

476. Tetradecanoyl-[Acyl-Carrier Protein]:Malonyl Coenzyme A C-Acyltransferase (Decarboxylating, Oxoacyl- And Enoyl-Reducing And Thioester-Hydrolysing) Fatty Acid Biosynthesis (r0771)
   NADP+ + myristoyl-acp (n-c14:0acp) => H+ + NADPH + trans-tetradec-2-enoyl-[acyl-carrier protein]  (cytosol)
   Genes: Fasn

477. Dodecanoyl-[Acyl-Carrier Protein]: Malonyl Coenzyme A C-Acyltransferase (Decarboxylating, Oxoacyl- And Enoyl-Reducing And Thioester-Hydrolysing) Fatty Acid Biosynthesis (r0712)
   NADP+ + dodecanoyl-acp (n-c12:0acp) => H+ + NADPH + trans-dodec-2-enoyl-[acyl-carrier protein]  (cytosol)
   Genes: Fasn

478. Decanoyl-[Acyl-Carrier Protein]:Malonyl Coenzyme A C-Acyltransferase (Decarboxylating, Oxoacyl- And Enoyl-Reducing And Thioester-Hydrolysing) Fatty Acid Biosynthesis (r0767)
   NADP+ + decanoyl-acp => H+ + NADPH + trans-dec-2-enoyl-[acyl-carrier protein]  (cytosol)
   Genes: Fasn

479. 3-oxoacyl-[acyl-carrier-protein] synthase (n-C6:0) (3OAS60), EC 2.3.1.86
   H+ + malonyl-[acyl-carrier protein] + butyryl-acp (n-c4:0acp) => co2 + acyl carrier protein + 3-oxohexanoyl-[acyl-carrier protein]  (cytosol)
   Genes: Fasn

480. 3-oxoacyl-[acyl-carrier-protein] reductase (n-C6:0) (3OAR60), EC 1.1.1.100, 2.3.1.-, 2.3.1.85
   H+ + NADPH + 3-oxohexanoyl-[acyl-carrier protein] => NADP+ + (r)-3-hydroxyhexanoyl-[acyl-carrier protein]  (cytosol)
   Genes: Fasn

481. (3R)-3-Hydroxybutanoyl-[Acyl-Carrier-Protein] Hydro-Lyase Fatty Acid Biosynthesis (3HAD60), EC 2.3.1.-, 2.3.1.85, 2.3.1.86
   (r)-3-hydroxyhexanoyl-[acyl-carrier protein] => h2o + trans-hex-2-enoyl-[acyl-carrier protein]  (cytosol)
   Genes: Fasn

482. enoyl-[acyl-carrier-protein] reductase (NADPH) (n-C6:0) (EAR60y), EC 2.3.1.86
   H+ + NADPH + trans-hex-2-enoyl-[acyl-carrier protein] => NADP+ + hexanoyl-acp (n-c6:0acp)  (cytosol)
   Genes: Fasn

483. 3-oxoacyl-[acyl-carrier-protein] synthase (n-C8:0) (3OAS80), EC 2.3.1.86
   H+ + malonyl-[acyl-carrier protein] + hexanoyl-acp (n-c6:0acp) => co2 + acyl carrier protein + 3-oxooctanoyl-[acyl-carrier protein]  (cytosol)
   Genes: Fasn

484. 3-oxoacyl-[acyl-carrier-protein] reductase (n-C8:0) (3OAR80), EC 1.1.1.100, 2.3.1.-, 2.3.1.85
   H+ + NADPH + 3-oxooctanoyl-[acyl-carrier protein] => NADP+ + (r)-3-hydroxyoctanoyl-[acyl-carrier protein]  (cytosol)
   Genes: Fasn

485. 3-hydroxyacyl-[acyl-carrier-protein] dehydratase (n-C8:0) (3HAD80), EC 2.3.1.-, 2.3.1.85, 2.3.1.86
   (r)-3-hydroxyoctanoyl-[acyl-carrier protein] => h2o + trans-Oct-2-enoyl-[acyl-carrier protein]  (cytosol)
   Genes: Fasn

486. enoyl-[acyl-carrier-protein] reductase (NADPH) (n-C8:0) (EAR80y), EC 2.3.1.86
   H+ + NADPH + trans-Oct-2-enoyl-[acyl-carrier protein] => NADP+ + octanoyl-acp  (cytosol)
   Genes: Fasn

487. Octanoyl-[Acyl-Carrier Protein]:Malonyl Coenzyme A C-Acyltransferase (Decarboxylating, Oxoacyl- And Enoyl-Reducing And Thioester-Hydrolysing) Fatty Acid Biosynthesis (r0765)
   NADP+ + octanoyl-acp => H+ + NADPH + trans-Oct-2-enoyl-[acyl-carrier protein]  (cytosol)
   Genes: Fasn

488. Hexanoyl-[Acyl-Carrier Protein]:Oxoacyl- And Enoyl-Reducing And Thioester-Hydrolysing) Fatty Acid Biosynthesis (r0763)
   NADP+ + hexanoyl-acp (n-c6:0acp) => H+ + NADPH + trans-hex-2-enoyl-[acyl-carrier protein]  (cytosol)
   Genes: Fasn

489. Fatty-Acid Synthase (HMR_2232)
   H+ + malonyl-[acyl-carrier protein] + pentanoyl-acp => co2 + acyl carrier protein + 3-oxoheptanoyl-acp  (cytosol)
   Genes: Fasn

490. Fatty-Acid Synthase (HMR_2233)
   H+ + NADPH + 3-oxoheptanoyl-acp => NADP+ + 3-hydroxyheptanoyl-acp  (cytosol)
   Genes: Fasn

491. Fatty-Acid Synthase (HMR_2234)
   3-hydroxyheptanoyl-acp => h2o + (2e)-heptenoyl-acp  (cytosol)
   Genes: Fasn

492. Fatty-Acid Synthase (HMR_2235)
   H+ + NADPH + (2e)-heptenoyl-acp => NADP+ + heptanoyl-acp  (cytosol)
   Genes: Fasn

493. Fatty-Acid Synthase (HMR_2236)
   H+ + malonyl-[acyl-carrier protein] + heptanoyl-acp => co2 + acyl carrier protein + 3-oxononanoyl-acp  (cytosol)
   Genes: Fasn

494. Fatty-Acid Synthase (HMR_2237)
   H+ + NADPH + 3-oxononanoyl-acp => NADP+ + 3-hydroxynonanoyl-acp  (cytosol)
   Genes: Fasn

495. Fatty-Acid Synthase (HMR_2238)
   3-hydroxynonanoyl-acp => h2o + (2e)-nonenoyl-acp  (cytosol)
   Genes: Fasn

496. Fatty-Acid Synthase (HMR_2239)
   H+ + NADPH + (2e)-nonenoyl-acp => NADP+ + nonanoyl-acp  (cytosol)
   Genes: Fasn

497. Fatty-Acid Synthase (HMR_2240)
   H+ + malonyl-[acyl-carrier protein] + nonanoyl-acp => co2 + acyl carrier protein + 3-oxoundecanoyl-acp  (cytosol)
   Genes: Fasn

498. Fatty-Acid Synthase (HMR_2241)
   H+ + NADPH + 3-oxoundecanoyl-acp => NADP+ + 3-hydroxyundecanoyl-acp  (cytosol)
   Genes: Fasn

499. Fatty-Acid Synthase (HMR_2242)
   3-hydroxyundecanoyl-acp => h2o + (2e)-undecenoyl-acp  (cytosol)
   Genes: Fasn

500. Fatty-Acid Synthase (HMR_2243)
   H+ + NADPH + (2e)-undecenoyl-acp => NADP+ + undecanoyl-acp  (cytosol)
   Genes: Fasn

501. Fatty-Acid Synthase (HMR_2244)
   H+ + malonyl-[acyl-carrier protein] + undecanoyl-acp => co2 + acyl carrier protein + 3-oxotridecanoyl-acp  (cytosol)
   Genes: Fasn

502. Fatty-Acid Synthase (HMR_2245)
   H+ + NADPH + 3-oxotridecanoyl-acp => NADP+ + 3-hydroxytridecanoyl-acp  (cytosol)
   Genes: Fasn

503. Fatty-Acid Synthase (HMR_2246)
   3-hydroxytridecanoyl-acp => h2o + (2e)-tridecenoyl-acp  (cytosol)
   Genes: Fasn

504. Fatty-Acid Synthase (HMR_2247)
   H+ + NADPH + (2e)-tridecenoyl-acp => NADP+ + tridecanoyl-acp  (cytosol)
   Genes: Fasn

505. Oleoyl-[Acyl-Carrier-Protein] Hydrolase (HMR_2248)
   h2o + tridecanoyl-acp => tridecanoic acid + acyl carrier protein  (cytosol)
   Genes: Olah or Fasn

506. Long-Chain-Fatty-Acid Coenzyme A Ligase (HMR_0192)
   atp c10h12n5o13p3 + CoA + tridecanoic acid <=> amp c10h12n5o7p + diphosphate + tridecanoyl coenzyme a  (cytosol)
   Genes: Acsl4 or Acsbg1 or Acsl3 or Acsbg2 or Slc27a2 or Acsl1 or Acsl6 or Acsl5

507. Palmitoyl Coenzyme A Hydrolase (HMR_0193)
   h2o + tridecanoyl coenzyme a => H+ + CoA + tridecanoic acid  (cytosol)
   Genes: LOC100753222 or LOC100753824 or Acot7 or Baat or LOC100756541 or Them5 or Them4 or LOC100772859 or LOC100773433 or LOC118238884

508. Carnitine O-Palmitoyltransferase (HMR_2605)
   CoA + tridecanoylcarnitine <=> l-carnitine + tridecanoyl coenzyme a  (cytosol)
   Genes: Cpt1a or Cpt1c or Cpt1b

509. Palmitoyl-CoA:L-carnitine O-palmitoyltransferase Fatty acid metabolism EC:2.3.1.21 (C161CPT1)
   l-carnitine + hexadec-2-enoyl-CoA <=> CoA + Hexadecenoyl carnitine  (cytosol)
   Genes: Cpt1c or Cpt1b or Cpt1a

510. C161 transport into the mitochondria (C161CRNt)
   Hexadecenoyl carnitine [cytosol] => Hexadecenoyl carnitine [mitochondrion]
   Genes: Slc25a20

511. transport of Hexadecenoyl-CoA into mitochondrial matrix (C161CPT2)
   CoA + Hexadecenoyl carnitine => l-carnitine + hexadec-2-enoyl-CoA  (mitochondrion)
   Genes: Cpt2

512. carnitine C20:4 transferase (C204CPT1)
   c20:4-coa + l-carnitine <=> CoA + c20:4 carnitine  (cytosol)
   Genes: Cpt1c or Cpt1b or Cpt1a

513. arachidonic acid transport into the mitochondria (C204CRNt)
   c20:4 carnitine [cytosol] => c20:4 carnitine [mitochondrion]
   Genes: Slc25a20

514. arachidonic acid transport into the mitochondria (C204CPT2)
   CoA + c20:4 carnitine => c20:4-coa + l-carnitine  (mitochondrion)
   Genes: Cpt2

515. carnitine C22:6 transferase (C226CPT1)
   cervonyl coenzyme a + l-carnitine <=> CoA + cervonyl carnitine  (cytosol)
   Genes: Cpt1c or Cpt1b or Cpt1a

516. C226 transport into the mitochondria (C226CRNt)
   cervonyl carnitine [cytosol] => cervonyl carnitine [mitochondrion]
   Genes: Slc25a20

517. C226 transport into the mitochondria (C226CPT2)
   CoA + cervonyl carnitine => l-carnitine + cervonyl coenzyme a  (mitochondrion)
   Genes: Cpt2

518. acyl-CoA dehydrogenase (n-3,C22:6) (ACOAD226n3m)
   FAD + cervonyl coenzyme a => FADH2 + (2E,4Z,7Z,10Z,13Z,16Z,19Z)-docosaheptaenoyl-coenzyme A  (mitochondrion)
   Genes: Acadvl

519. 3-hydroxyacyl-CoA dehydratase (n-3,C22:6) (3HAD226n3m)
   h2o + (2E,4Z,7Z,10Z,13Z,16Z,19Z)-docosaheptaenoyl-coenzyme A <=> 3(s)-hydroxy-docosa-7,10,13,16-all-cis-tetraenoyl-coa  (mitochondrion)
   Genes: Hadha

520. 3-hydroxyacyl-CoA dehydrogenase (n-3,C22:6) (3HDH226n3m)
   NAD+ + 3(s)-hydroxy-docosa-7,10,13,16-all-cis-tetraenoyl-coa => H+ + NADH + (7Z,10Z,13Z,16Z)-3-oxodocosatetraenoyl-CoA(4-)  (mitochondrion)
   Genes: Hadha

521. acetyl-CoA C-acyltransferase (n-3,C22:6) (ACACT226n3m)
   CoA + (7Z,10Z,13Z,16Z)-3-oxodocosatetraenoyl-CoA(4-) => acetyl-coa + timnodonyl coenzyme a  (mitochondrion)
   Genes: Acaa2 or Hadhb

522. acyl-coenzyme A thioesterase (n-C22:6CoA) (ACOATE226m)
   h2o + cervonyl coenzyme a => CoA + H+ + cervonic acid, c22:6 n-3  (mitochondrion)
   Genes: Acot7 or Acot11 or Acot13 or Acot12 or Them4

523. Beta Oxidation of Long Chain Fatty Acid (FAOXC226)
   10 h2o + 10 CoA + 10 NAD+ + 4 FAD + cervonyl coenzyme a => 11 acetyl-coa + 10 H+ + 10 NADH + 4 FADH2  (mitochondrion)
   Genes: Acads or Acadm

524. Fatty Acid Beta Oxidation (C22:6->C22:7), Mitochondrial (FAOXC226C227m)
   FAD + cervonyl coenzyme a => FADH2 + 2,4,7,10,13,16,19-docosaheptenoyl coenzyme a  (mitochondrion)
   Genes: Acadvl

525. Fatty Acid Beta Oxidation (C22:7->C22:6), Mitochondrial (FAOXC227C226m)
   H+ + NADPH + 2,4,7,10,13,16,19-docosaheptenoyl coenzyme a => NADP+ + 3,7,10,13,16,19-docosahexenoyl coenzyme a  (mitochondrion)
   Genes: Decr1

526. Isomerization (C22:6), Mitochondrial (FAOXC226m)
   3,7,10,13,16,19-docosahexenoyl coenzyme a => (2E,7Z,10Z,13Z,16Z,19Z)-docosahexaenoyl-coenzyme A  (mitochondrion)
   Genes: Eci1

527. Fatty Acid Beta Oxidation (C22:6->C20:5), Mitochondrial (FAOXC226C205m)
   h2o + CoA + NAD+ + (2E,7Z,10Z,13Z,16Z,19Z)-docosahexaenoyl-coenzyme A => acetyl-coa + H+ + NADH + (5Z,8Z,11Z,14Z,17Z)-icosapentaenoyl-CoA(4-)  (mitochondrion)
   Genes: Acadvl and Hadha and Hadhb

528. Hydrolysis of 5, 8, 11, 14, 17-Eicosapentenoylcoa to 5, 8, 11, 14, 17-Eicosapentenoic Acid (5EIPENCm)
   h2o + (5Z,8Z,11Z,14Z,17Z)-icosapentaenoyl-CoA(4-) => CoA + H+ + 5,8,11,14,17-eicosapentenoic acid  (mitochondrion)
   Genes: LOC100753522 or Acot7 or LOC100761464 or Acot13

529. Fatty Acid Beta Oxidation (C20:5->C18:5), Mitochondrial (FAOXC205C185m)
   h2o + CoA + NAD+ + FAD + (5Z,8Z,11Z,14Z,17Z)-icosapentaenoyl-CoA(4-) => acetyl-coa + H+ + NADH + FADH2 + (3z,6z,9z,12z,15z)-octadecapentaenoyl-coa (c18:5 fatty acyl-coa, derived from c20:5)  (mitochondrion)
   Genes: Acadvl and Hadha and Hadhb

530. carnitine O-palmitoyltransferase (CLPNDCPT1)
   l-carnitine + clupanodonyl coa <=> CoA + clupanodonyl carnitine  (cytosol)
   Genes: Cpt1c or Cpt1b or Cpt1a

531. transport into the mitochondria (carnitine) (CLPNDCRNt)
   clupanodonyl carnitine [cytosol] => clupanodonyl carnitine [mitochondrion]
   Genes: Slc25a20

532. carnitine transferase (CLPNDCPT2)
   CoA + clupanodonyl carnitine => l-carnitine + clupanodonyl coa  (mitochondrion)
   Genes: Cpt2

533. acyl-CoA dehydrogenase (n-3,C22:5) (ACOAD2251n3m)
   FAD + clupanodonyl coa => FADH2 + 2-trans-7,10,13,16,19-all-cis-docosahexaenoyl-coa  (mitochondrion)
   Genes: Acadvl

534. 3-hydroxyacyl-CoA dehydratase (n-3,C22:5) (3HAD2251n3m)
   h2o + 2-trans-7,10,13,16,19-all-cis-docosahexaenoyl-coa <=> 3(s)-hydroxy-docosa-7,10,13,16,19-all-cis-pentaenoyl-coa  (mitochondrion)
   Genes: Hadha

535. 3-hydroxyacyl-CoA dehydrogenase (n-3,C22:5) (3HDH2251n3m)
   NAD+ + 3(s)-hydroxy-docosa-7,10,13,16,19-all-cis-pentaenoyl-coa => H+ + NADH + 3-oxo-docosa-7,10,13,16,19-all-cis-pentaenoyl-coa  (mitochondrion)
   Genes: Hadha

536. acetyl-CoA C-acyltransferase (n-3,C22:5) (ACACT2251n3m)
   CoA + 3-oxo-docosa-7,10,13,16,19-all-cis-pentaenoyl-coa => acetyl-coa + timnodonyl coenzyme a  (mitochondrion)
   Genes: Acaa2 or Hadhb

537. Enoyl Coenzyme A Hydratase (HMR_3429)
   10 h2o + 10 CoA + 10 NAD+ + 5 FAD + clupanodonyl coa => 11 acetyl-coa + 10 H+ + 10 NADH + 5 FADH2  (mitochondrion)
   Genes: Hsd17b10 or Acadvl or Acadl or Acadm or Echs1 or Hadhb or Acaa2 or Acad9

538. carnitine O-palmitoyltransferase (DLNLCGCPT1)
   l-carnitine + dihomo-gamma-linolenyl coenzyme a <=> CoA + O-dihomo-gamma-linolenyl-L-carnitine  (cytosol)
   Genes: Cpt1c or Cpt1b or Cpt1a

539. transport into the mitochondria (carnitine) (DLNLCGCRNt)
   O-dihomo-gamma-linolenyl-L-carnitine [cytosol] => O-dihomo-gamma-linolenyl-L-carnitine [mitochondrion]
   Genes: Slc25a20

540. carnitine fatty-acyl transferase (Dihomo-gamma-linolenyl carnitine) (DLNLCGCPT2)
   CoA + O-dihomo-gamma-linolenyl-L-carnitine => l-carnitine + dihomo-gamma-linolenyl coenzyme a  (mitochondrion)
   Genes: Cpt2

541. Beta oxidation of fatty acid (FAOXC2031836m)
   h2o + CoA + NAD+ + FAD + dihomo-gamma-linolenyl coenzyme a => acetyl-coa + H+ + NADH + FADH2 + gamma-linolenoyl-coa  (mitochondrion)
   Genes: (Acadvl or Acadl) and Hadha and Hadhb

542. acyl-CoA dehydrogenase (n-6,C20:3) (HMR_3448)
   FAD + dihomo-gamma-linolenyl coenzyme a => FADH2 + (2E,8Z,11Z,14Z)-icosatetraenoyl-CoA(4-)  (mitochondrion)
   Genes: Acadl or Acadvl or Acad9

543. carnitine O-palmitoyltransferase (DMNONCOACRNCPT1)
   l-carnitine + 4,8 dimethylnonanoyl-coa <=> CoA + 4,8 dimethylnonanoyl carnitine  (cytosol)
   Genes: Cpt1c or Cpt1b or Cpt1a

544. carnitine O-palmitoyltransferase (EICOSTETCPT1)
   l-carnitine + eicosatetranoyl coenzyme a <=> CoA + eicosatetranoyl carnitine  (cytosol)
   Genes: Cpt1c or Cpt1b or Cpt1a

545. transport into the mitochondria (carnitine) (EICOSTETCRNt)
   eicosatetranoyl carnitine [cytosol] => eicosatetranoyl carnitine [mitochondrion]
   Genes: Slc25a20

546. carnitine fatty-acyl transferase (eicosatetranoyl carnitine) (EICOSTETCPT2)
   CoA + eicosatetranoyl carnitine => l-carnitine + eicosatetranoyl coenzyme a  (mitochondrion)
   Genes: Cpt2

547. acyl-CoA dehydrogenase (n-3,C20:4) (ACOAD204n3m)
   FAD + eicosatetranoyl coenzyme a => FADH2 + eicosa-2e,8z,11z,14z,17z-pentaenoyl-coa  (mitochondrion)
   Genes: Acadvl

548. 3-hydroxyacyl-CoA dehydratase (n-3,C20:4) (3HAD204n3m)
   h2o + eicosa-2e,8z,11z,14z,17z-pentaenoyl-coa <=> 3(s)-hydroxy-all-cis-8,11,14,17-eicosatetraenoyl-coa  (mitochondrion)
   Genes: Hadha

549. 3-hydroxyacyl-CoA dehydrogenase (n-3,C20:4) (3HDH204n3m)
   NAD+ + 3(s)-hydroxy-all-cis-8,11,14,17-eicosatetraenoyl-coa => H+ + NADH + 3-oxo-eicosa-8,11,14,17-all-cis-tetraenoyl-coa  (mitochondrion)
   Genes: Hadha